Path2Models BMID000000140839: DDT degradation
Organism: Shewanella piezotolerans (strain WP3 / JCM 13877)
2 reactions and 1 gene.
The model assigns no subsystems; reactions are grouped by the KEGG pathway of their KEGG reaction, so a group may be only a fragment of its pathway. Arrows are two-way because the pipeline did not curate directions.

- H(+) + NADH(2-) + 2,3-dihydroxy-DDT <-> (1S,2S)-DDT-2,3-dihydrodiol + NAD(+) in the intracellular. R05395 (EC 1.3.1.-), encoded by swp_5018.
- H(+) + 2,3-dihydroxy-DDT + NADPH <-> (1S,2S)-DDT-2,3-dihydrodiol + NADP(+) in the intracellular. R05396 (EC 1.3.1.-), encoded by swp_5018.